Pathway: O-Antigen nucleotide sugar biosynthesis - Massilia sp. YMA4
KEGG pathway masy00541
Organism: Massilia sp. YMA4 (Prokaryotes > Bacteria > Betaproteobacteria > Massilia)
Derived from the reference map by orthology, which does not show that the pathway is active here.
Class: Metabolism > Glycan biosynthesis and metabolism

## CMP-KDO biosynthesis, ribulose-5P => CMP-KDO (module M00063, complete in this genome)
1. D-Ribulose 5-phosphate <=> D-Arabinose 5-phosphate. D-Arabinose 5-phosphate <=> D-Ribulose 5-phosphate (R01530, EC 5.3.1.13). Catalysed by arabinose-5-phosphate isomerase: DPH57_23185.
2. D-Arabinose 5-phosphate => 3-Deoxy-D-manno-octulosonate 8-phosphate. 3-Deoxy-D-manno-octulosonate 8-phosphate + Orthophosphate <=> Phosphoenolpyruvate + D-Arabinose 5-phosphate + H2O (R03254, EC 2.5.1.55). Catalysed by 2-dehydro-3-deoxyphosphooctonate aldolase (KDO 8-P synthase): DPH57_27040.
3. 3-Deoxy-D-manno-octulosonate 8-phosphate => 3-Deoxy-D-manno-octulosonate. 3-Deoxy-D-manno-octulosonate 8-phosphate + H2O <=> 3-Deoxy-D-manno-octulosonate + Orthophosphate (R03350, EC 3.1.3.45). Catalysed by 3-deoxy-D-manno-octulosonate 8-phosphate phosphatase (KDO 8-P phosphatase): DPH57_23190.
4. 3-Deoxy-D-manno-octulosonate => CMP-3-deoxy-D-manno-octulosonate. CTP + 3-Deoxy-D-manno-octulosonate <=> Diphosphate + CMP-3-deoxy-D-manno-octulosonate (R03351, EC 2.7.7.38). Catalysed by 3-deoxy-manno-octulosonate cytidylyltransferase (CMP-KDO synthetase): DPH57_12425.

## dTDP-L-Rha biosynthesis, Glc-1P => dTDP-L-Rha (module M00793, complete in this genome)
1. D-Glucose 1-phosphate => dTDP-glucose. dTTP + D-Glucose 1-phosphate <=> Diphosphate + dTDP-glucose (R02328, EC 2.7.7.24). Catalysed by glucose-1-phosphate thymidylyltransferase: rfbA (DPH57_16200).
2. dTDP-glucose => dTDP-4-oxo-6-deoxy-D-glucose. dTDP-glucose <=> dTDP-4-oxo-6-deoxy-D-glucose + H2O (R06513, EC 4.2.1.46). Catalysed by dTDP-glucose 4,6-dehydratase: rfbB (DPH57_16205).
3. dTDP-4-oxo-6-deoxy-D-glucose <=> dTDP-4-dehydro-beta-L-rhamnose (R06514, EC 5.1.3.13). Catalysed by dTDP-4-dehydrorhamnose 3,5-epimerase: rfbC (DPH57_16195).
4. dTDP-4-dehydro-beta-L-rhamnose => dTDP-L-rhamnose. dTDP-L-rhamnose + NADP+ <=> dTDP-4-dehydro-beta-L-rhamnose + NADPH + H+ (R02777, EC 1.1.1.133). Catalysed by dTDP-4-dehydrorhamnose reductase: rfbD (DPH57_16190).

## UDP-GalNAcA biosynthesis, UDP-GlcNAc => UDP-GalNAcA (module M01036, complete in this genome)
1. UDP-N-acetyl-alpha-D-glucosamine => UDP-N-acetyl-2-amino-2-deoxy-D-glucuronate. UDP-N-acetyl-alpha-D-glucosamine + 2 NAD+ + H2O <=> UDP-N-acetyl-2-amino-2-deoxy-D-glucuronate + 2 NADH + 2 H+ (R00421, EC 1.1.1.136). Catalysed by UDP-N-acetyl-D-glucosamine/UDP-N-acetyl-D-galactosamine dehydrogenase: DPH57_19330.
2. UDP-N-acetyl-2-amino-2-deoxy-D-glucuronate <=> UDP-N-acetyl-D-galactosaminuronic acid (R08706, EC 5.1.3.45). Catalysed by UDP-N-acetylglucosamine/UDP-N-acetyl-alpha-D-glucosaminouronate 4-epimerase: DPH57_19325.
3. From the substrate of step 1: UDP-N-acetyl-alpha-D-glucosamine <=> UDP-N-acetyl-D-galactosamine (R00418, EC 5.1.3.7). Catalysed by UDP-N-acetylglucosamine/UDP-N-acetyl-alpha-D-glucosaminouronate 4-epimerase: DPH57_19325.
4. UDP-N-acetyl-D-galactosamine => UDP-N-acetyl-D-galactosaminuronic acid. UDP-N-acetyl-D-galactosamine + 2 NAD+ + H2O <=> UDP-N-acetyl-D-galactosaminuronic acid + 2 NADH + 2 H+ (R06894, EC 1.1.1.-). Catalysed by UDP-N-acetyl-D-glucosamine/UDP-N-acetyl-D-galactosamine dehydrogenase: DPH57_19330.

## GDP-6-deoxy-Tal biosynthesis, GDP-Man => GDP-6-deoxy-Tal (module M01019, complete in this genome)
1. GDP-mannose => GDP-4-dehydro-6-deoxy-D-mannose. GDP-mannose <=> GDP-4-dehydro-6-deoxy-D-mannose + H2O (R00888, EC 4.2.1.47). Catalysed by GDPmannose 4,6-dehydratase: gmd (DPH57_17275).
2. GDP-4-dehydro-6-deoxy-D-mannose => GDP-6-deoxy-D-talose. GDP-6-deoxy-D-talose + NAD+ <=> GDP-4-dehydro-6-deoxy-D-mannose + NADH + H+ (R03396, EC 1.1.1.135). Catalysed by GDP-6-deoxy-D-talose 4-dehydrogenase: DPH57_17270. Alternatively: GDP-6-deoxy-D-talose + NADP+ <=> GDP-4-dehydro-6-deoxy-D-mannose + NADPH + H+ (R03398, EC 1.1.1.135). Catalysed by GDP-6-deoxy-D-talose 4-dehydrogenase: DPH57_17270.

## ADP-LDmanHep biosynthesis, sedoheptulose-7P => ADP-LDmanHep (module M00064, partly present)
1. Sedoheptulose 7-phosphate <=> D-glycero-beta-D-manno-Heptose 7-phosphate (R05645, EC 5.3.1.28). Catalysed by D-sedoheptulose 7-phosphate isomerase: DPH57_20600.
2. D-glycero-beta-D-manno-Heptose 7-phosphate => D-glycero-beta-D-manno-Heptose 1,7-bisphosphate. ATP + D-glycero-beta-D-manno-Heptose 7-phosphate <=> ADP + D-glycero-beta-D-manno-Heptose 1,7-bisphosphate (R05646, EC 2.7.1.167). Catalysed by D-glycero-beta-D-manno-heptose-7-phosphate kinase: rfaE1 (DPH57_12680).
3. D-glycero-beta-D-manno-Heptose 1,7-bisphosphate => D-glycero-beta-D-manno-Heptose 1-phosphate. D-glycero-beta-D-manno-Heptose 1,7-bisphosphate + H2O <=> D-glycero-beta-D-manno-Heptose 1-phosphate + Orthophosphate (R05647, EC 3.1.3.82). Catalysed by D-glycero-D-manno-heptose 1,7-bisphosphate phosphatase: DPH57_16145.
4. D-glycero-beta-D-manno-Heptose 1-phosphate => ADP-D-glycero-beta-D-manno-heptose. ATP + D-glycero-beta-D-manno-Heptose 1-phosphate <=> Diphosphate + ADP-D-glycero-beta-D-manno-heptose (R05644, EC 2.7.7.70). Catalysed by D-glycero-beta-D-manno-heptose 1-phosphate adenylyltransferase: DPH57_15235.
5. ADP-D-glycero-beta-D-manno-heptose => ADP-L-glycero-beta-D-manno-heptose. Reaction R05176. No gene is listed for this step.

## GDP-DDmanHep biosynthesis, sedoheptulose-7P => GDP-DDmanHep (module M01028, partly present)
1. Sedoheptulose 7-phosphate <=> D-glycero-alpha-D-manno-Heptose 7-phosphate (R09769, EC 5.3.1.28). Catalysed by D-sedoheptulose 7-phosphate isomerase: DPH57_20600.
2. D-glycero-alpha-D-manno-Heptose 7-phosphate => D-glycero-alpha-D-manno-Heptose 1,7-bisphosphate. Reaction R09770. No gene is listed for this step.
3. D-glycero-alpha-D-manno-Heptose 1,7-bisphosphate => D-glycero-alpha-D-manno-Heptose 1-phosphate. D-glycero-alpha-D-manno-Heptose 1,7-bisphosphate + H2O <=> D-glycero-alpha-D-manno-Heptose 1-phosphate + Orthophosphate (R09771, EC 3.1.3.83). Catalysed by D-glycero-D-manno-heptose 1,7-bisphosphate phosphatase: DPH57_16145.
4. D-glycero-alpha-D-manno-Heptose 1-phosphate => GDP-D-glycero-alpha-D-manno-heptose. Reaction R09772. No gene is listed for this step.

## Further reactions
  UDP-N-acetyl-alpha-D-glucosamine => UDP-2-acetamido-2,6-dideoxy-beta-L-arabino-hexos-4-ulose. UDP-N-acetyl-alpha-D-glucosamine <=> UDP-2-acetamido-2,6-dideoxy-beta-L-arabino-hexos-4-ulose + H2O (R09697, EC 4.2.1.115). Catalysed by UDP-N-acetylglucosamine 4,6-dehydratase: pseB (DPH57_21445).
  Pseudaminic acid => CMP-pseudaminic acid. Pseudaminic acid + CTP <=> CMP-pseudaminic acid + Diphosphate (R09843, EC 2.7.7.81). Catalysed by pseudaminic acid cytidylyltransferase: pseF (DPH57_21455).
  CDP-4-dehydro-6-deoxy-D-glucose => CDP-4-dehydro-3,6-dideoxy-D-glucose. CDP-4-dehydro-3,6-dideoxy-D-glucose + NAD+ + H2O <=> CDP-4-dehydro-6-deoxy-D-glucose + NADH + H+ (R03391, EC 1.17.1.1). Catalysed by CDP-4-dehydro-6-deoxyglucose reductase, E3: DPH57_13265.
  CDP-4-dehydro-6-deoxy-D-glucose => CDP-4-dehydro-3,6-dideoxy-D-glucose. CDP-4-dehydro-3,6-dideoxy-D-glucose + NADP+ + H2O <=> CDP-4-dehydro-6-deoxy-D-glucose + NADPH + H+ (R03392, EC 1.17.1.1). Catalysed by CDP-4-dehydro-6-deoxyglucose reductase, E3: DPH57_13265.
  dTDP-4-oxo-6-deoxy-D-glucose => dTDP-4-amino-4,6-dideoxy-D-galactose. dTDP-4-amino-4,6-dideoxy-D-galactose + 2-Oxoglutarate <=> dTDP-4-oxo-6-deoxy-D-glucose + L-Glutamate (R04438, EC 2.6.1.59). Catalysed by dTDP-4-amino-4,6-dideoxygalactose transaminase: DPH57_24860.
  UDP-N-acetyl-alpha-D-glucosamine <=> UDP-N-acetyl-D-mannosamine (R00420, EC 5.1.3.14). Catalysed by UDP-N-acetylglucosamine 2-epimerase (non-hydrolysing): DPH57_19160.
  D-Mannose 1-phosphate <=> GDP-mannose. GTP + D-Mannose 1-phosphate <=> Diphosphate + GDP-mannose (R00885, EC 2.7.7.13). Catalysed by mannose-1-phosphate guanylyltransferase / mannose-6-phosphate isomerase: DPH57_12190.
  D-Glucose 1-phosphate <=> UDP-glucose. UTP + D-Glucose 1-phosphate <=> Diphosphate + UDP-glucose (R00289, EC 2.7.7.9). Catalysed by UTP--glucose-1-phosphate uridylyltransferase: galU (DPH57_04300); UTP---glucose-1-phosphate uridylyltransferase: DPH57_12195.
  N-Acetyl-alpha-D-glucosamine 1-phosphate => UDP-N-acetyl-alpha-D-glucosamine. UTP + N-Acetyl-alpha-D-glucosamine 1-phosphate <=> Diphosphate + UDP-N-acetyl-alpha-D-glucosamine (R00416, EC 2.7.7.23). Catalysed by bifunctional UDP-N-acetylglucosamine pyrophosphorylase / glucosamine-1-phosphate N-acetyltransferase: glmU (DPH57_20120).

## Modules complete in this genome
  CMP-KDO biosynthesis, ribulose-5P => CMP-KDO (M00063)
  dTDP-L-Rha biosynthesis, Glc-1P => dTDP-L-Rha (M00793)
  UDP-GalNAcA biosynthesis, UDP-GlcNAc => UDP-GalNAcA (M01036)
  GDP-6-deoxy-Tal biosynthesis, GDP-Man => GDP-6-deoxy-Tal (M01019)
